Lipopolysaccharide biosynthesis in Escherichia coli 2845350
Subsystem of AGORA2 Escherichia coli 2845350, a genome-scale metabolic model of Escherichia coli 2845350, version 2.01. It holds 30 reactions and 35 genes.

- D-Arabinose 5-phosphate + H2O + Phosphoenolpyruvate <-> 3-Deoxy-D-manno-octulosonate 8-phosphate + phosphate in the cytosol. 3-deoxy-D-manno-octulosonic-acid 8-phosphate synthease, reversible (EC 2.5.1.55), encoded by EC2845350_RS07775.
- H2O + 3-Deoxy-D-manno-octulosonate 8-phosphate -> 3-Deoxy-D-manno-2-octulosonate + phosphate in the cytosol. 3-deoxy-manno-octulosonate-8-phosphatase (EC 3.1.3.45), encoded by EC2845350_RS19105.
- CTP + 3-Deoxy-D-manno-2-octulosonate -> CMP-3-deoxy-D-manno-octulosonate + Diphosphate in the cytosol. 3-deoxy-manno-octulosonate cytidylyltransferase (EC 2.7.7.38), encoded by (WP_000011603.1 or EC2845350_RS17780 or EC2845350_RS06250 or WP_001720597.1) or (WP_001719696.1 or EC2845350_RS08895 or EC2845350_RS01545).
- CMP-3-deoxy-D-manno-octulosonate + KDO-lipid IV(A) <-> CMP + H+ + KDO(2)-lipid IV(A) in the cytosol. 3-deoxy-D-manno-octulosonic acid transferase (EC 2.4.99.13), no gene assigned.
- Dodecanoyl-ACP (n-C12:0ACP) + KDO(2)-lipid IV(A) -> acyl carrier protein + KDO(2)-lipid IV(A) with laurate in the cytosol. Endotoxin Synthesis (lauroyl transferase) (EC 2.3.1.-), encoded by WP_001720359.1 or WP_001391517.1 or EC2845350_RS24690 or EC2845350_RS14275 or EC2845350_RS07015 or EC2845350_RS11380.
- KDO(2)-lipid IV(A) with laurate + Myristoyl-ACP (n-C14:0ACP) -> acyl carrier protein + KDO(2)-lipid (A) in the cytosol. Endotoxin Synthesis (myristoyl transferase) (EC 2.3.1.-), encoded by WP_001424662.1 or WP_001720207.1.
- ADP-L-glycero-D-manno-heptose + KDO(2)-lipid (A) -> ADP + H+ + heptosyl-kdo2-lipidA in the cytosol. heptosyltransferase I (LPS core synthesis) (EC 2.4.1.-), encoded by EC2845350_RS21155.
- ADP-L-glycero-D-manno-heptose + heptosyl-kdo2-lipidA -> ADP + H+ + heptosyl-heptosyl-kdo2-lipidA in the cytosol. heptosyltransferase II (LPS core synthesis) (EC 2.4.1.-), encoded by EC2845350_RS21150.
- ATP + heptosyl-heptosyl-kdo2-lipidA -> ADP + H+ + phospho-heptosyl-heptosyl-kdo2-lipidA in the cytosol. LPS heptose kinase I (LPS core synthesis) (EC 2.7.1.166), encoded by EC2845350_RS21190.
- ADP-L-glycero-D-manno-heptose + phospho-heptosyl-heptosyl-kdo2-lipidA -> ADP + H+ + heptosyl-phospho-heptosyl-heptosyl-kdo2-lipidA in the cytosol. heptosyltransferase III (LPS core synthesis) (EC 2.4.1.-), encoded by EC2845350_RS21200.
- ATP + heptosyl-phospho-heptosyl-heptosyl-kdo2-lipidA -> ADP + H+ + phospho-heptosyl-phospho-heptosyl-heptosyl-kdo2-lipidA in the cytosol. LPS heptose kinase II (LPS core synthesis) (EC 2.7.1.167), encoded by EC2845350_RS21175.
- CMP-3-deoxy-D-manno-octulosonate + phospho-heptosyl-phospho-heptosyl-heptosyl-kdo2-lipidA -> CMP + H+ + kdo-phospho-heptosyl-phospho-heptosyl-heptosyl-kdo2-lipidA in the cytosol. 3-deoxy-D-manno-octulosonic acid transferase III (LPS core biosynthesis) (EC 2.4.99.12), no gene assigned.
- dTDP-L-rhamnose + kdo-phospho-heptosyl-phospho-heptosyl-heptosyl-kdo2-lipidA -> dTDP + H+ + inner core oligosaccharide lipid A (E coli) in the cytosol. rhamnosyltransferase I (LPS core biosynthesis) (EC 2.4.1.-), no gene assigned.
- inner core oligosaccharide lipid A (E coli) + UDPglucose -> glucosyl-inner core oligosaccharide lipid A + H+ + UDP in the cytosol. glucosyltransferase I (LPS core synthesis) (EC 2.4.1.-), encoded by EC2845350_RS21195.
- glucosyl-inner core oligosaccharide lipid A + UDPglucose -> galactosyl-glucosyl-inner core oligosaccharide lipid A + H+ + UDP in the cytosol. galactosyltransferase I (LPS core synthesis) (EC 2.4.1.-), no gene assigned.
- galactosyl-glucosyl-inner core oligosaccharide lipid A + UDPglucose -> glucosyl-galactosyl-glucosyl-inner core oligosaccharide lipid A + H+ + UDP in the cytosol. glucosyltransferase II (LPS core synthesis) (EC 2.4.1.-), no gene assigned.
- glucosyl-galactosyl-glucosyl-inner core oligosaccharide lipid A + UDPglucose -> glucosyl-glucosyl-galactosyl-glucosyl-inner core oligosaccharide lipid A + H+ + UDP in the cytosol. glucosyltransferase III (LPS core synthesis) (EC 2.4.1.-), encoded by EC2845350_RS21170.
- ADP-L-glycero-D-manno-heptose + glucosyl-glucosyl-galactosyl-glucosyl-inner core oligosaccharide lipid A -> ADP + core oligosaccharide lipid A + H+ in the cytosol. heptosyltransferase IV (LPS core synthesis) (EC 2.4.1.56), no gene assigned.
- CMP-3-deoxy-D-manno-octulosonate + 2,3,23-Tetrakis(beta-hydroxymyristoyl)-D-glucosaminyl-1,6-beta-D-glucosamine 1,4-bisphosphate -> CMP + H+ + KDO-lipid IV(A) in the cytosol. 3-deoxy-D-manno-octulosonic acid transferase (EC 2.4.99.12), no gene assigned.
- Sedoheptulose 7-phosphate <-> D-Glycero-D-manno-heptose 7-phosphate in the cytosol. sedoheptulose 7-phosphate isomerase (reversible) (EC 5.3.1.-), no gene assigned.
- ATP + D-Glycero-D-manno-heptose 7-phosphate -> ADP + D-Glycero-D-manno-heptose 1,7-bisphosphate + H+ in the cytosol. D-glycero-D-manno-heptose 7-phosphate kinase (EC 2.7.1.167, 2.7.7.70), no gene assigned.
- D-Glycero-D-manno-heptose 1,7-bisphosphate + H2O -> D-Glycero-D-manno-heptose 1-phosphate + phosphate in the cytosol. D-glycero-D-manno-heptose 1,7-bisphosphate phosphatase (EC 3.1.3.82, 3.1.3.83), encoded by EC2845350_RS01675.
- ATP + D-Glycero-D-manno-heptose 1-phosphate + H+ -> ADP-D-glycero-D-manno-heptose + Diphosphate in the cytosol. D-glycero-D-manno-hepose 1-phosphate adenyltransferase (EC 2.7.1.167, 2.7.7.70), no gene assigned.
- ADP-D-glycero-D-manno-heptose -> ADP-L-glycero-D-manno-heptose in the cytosol. ADP-D-glycero-D-manno-heptose epimerase (EC 5.1.3.20), encoded by EC2845350_RS21145.
- dTDP-4-dehydro-6-deoxy-L-mannose(2-) + H+ + NADPH <-> dTDP-L-rhamnose + NADP+ in the cytosol. dTDP-4-dehydrorhamnose reductase, reversible (EC 1.1.1.133), encoded by EC2845350_RS12580 or EC2845350_RS12580.
- H2O + UDP-3-O-(3-hydroxytetradecanoyl)-N-acetylglucosamine -> Acetate + UDP-3-O-(3-hydroxytetradecanoyl)-D-glucosamine in the cytosol. UDP-3-O-acetylglucosamine deacetylase (EC 3.5.1.108), encoded by WP_001648399.1 or EC2845350_RS01145.
- (R)-3-Hydroxytetradecanoyl-[acyl-carrier protein] + UDP-3-O-(3-hydroxytetradecanoyl)-D-glucosamine -> acyl carrier protein + H+ + UDP-2,3-bis(3-hydroxytetradecanoyl)glucosamine in the cytosol. UDP-3-O-(3-hydroxymyristoyl)glucosamine acyltransferase (EC 2.3.1.191), encoded by EC2845350_RS01565.
- 2,3-Bis(3-hydroxytetradecanoyl)-beta-D-glucosaminyl 1-phosphate + UDP-2,3-bis(3-hydroxytetradecanoyl)glucosamine -> H+ + Lipid A Disaccharide + UDP in the cytosol. Lipid A disaccaride synthase (EC 2.4.1.182), encoded by EC2845350_RS01580 or WP_001399912.1.
- ATP + Lipid A Disaccharide -> ADP + H+ + 2,3,23-Tetrakis(beta-hydroxymyristoyl)-D-glucosaminyl-1,6-beta-D-glucosamine 1,4-bisphosphate in the cytosol. Tetraacyldisaccharide 4kinase (EC 2.7.1.130), encoded by WP_000570540.1 or EC2845350_RS06235.
- H2O + UDP-2,3-bis(3-hydroxytetradecanoyl)glucosamine -> 2 H+ + 2,3-Bis(3-hydroxytetradecanoyl)-beta-D-glucosaminyl 1-phosphate + UMP in the cytosol. UDP-sugar hydrolase (EC 3.6.1.45), encoded by EC2845350_RS03440.